Fatty acid elongation in an organism or community that the file does not name
Subsystem of bin15.mdl (vicru93/Community-scale-metabolic-modelling-in-AD), a genome-scale metabolic model of an organism or community that the file does not name. It holds 13 reactions and 2 genes.
The model file names no subsystems; reactions are grouped by the subsystem or pathway that their identifiers have in BiGG, VMH, KEGG or MetaCyc, so a group may be only a fragment of its pathway.

1. (S)-3-Hydroxytetradecanoyl-CoA:NAD+ oxidoreductase (rxn06777_c0), EC 1.1.1.35, 1.1.1.211
   NAD + (S)-3-Hydroxytetradecanoyl-CoA ⇌ NADH + H+ + 3-Oxotetradecanoyl-CoA  (cytosol)
   Genes: bin15_SPAdes_re-assembly_contigs.fa_assembly.RAST.CDS.2881

2. Lauroyl-CoA:acetyl-CoA C-acyltransferase (rxn06510_c0), EC 2.3.1.16
   CoA + 3-Oxotetradecanoyl-CoA → Acetyl-CoA + Lauroyl-CoA  (cytosol)
   Genes: bin15_SPAdes_re-assembly_contigs.fa_assembly.RAST.CDS.2311

3. butanoyl-CoA:acetyl-CoA C-butanoyltransferase (rxn00874_c0), EC 2.3.1.16, 2.3.1.9
   Acetyl-CoA + Butyryl-CoA ⇌ CoA + 3-Oxohexanoyl-CoA  (cytosol)
   Genes: bin15_SPAdes_re-assembly_contigs.fa_assembly.RAST.CDS.2311 or bin15_SPAdes_re-assembly_contigs.fa_assembly.RAST.CDS.2311

4. (S)-Hydroxyhexanoyl-CoA:NAD+ oxidoreductase (rxn03249_c0), EC 1.1.1.35, 1.1.1.211
   NAD + (S)-Hydroxyhexanoyl-CoA ⇌ NADH + H+ + 3-Oxohexanoyl-CoA  (cytosol)
   Genes: bin15_SPAdes_re-assembly_contigs.fa_assembly.RAST.CDS.2881

5. (S)-Hydroxydecanoyl-CoA:NAD+ oxidoreductase (rxn03244_c0), EC 1.1.1.35, 1.1.1.211
   NAD + (S)-Hydroxydecanoyl-CoA ⇌ NADH + H+ + 3-Oxodecanoyl-CoA  (cytosol)
   Genes: bin15_SPAdes_re-assembly_contigs.fa_assembly.RAST.CDS.2881

6. Octanoyl-CoA:acetyl-CoA C-acyltransferase (rxn02680_c0), EC 2.3.1.16
   CoA + 3-Oxodecanoyl-CoA → Acetyl-CoA + Octanoyl-CoA  (cytosol)
   Genes: bin15_SPAdes_re-assembly_contigs.fa_assembly.RAST.CDS.2311

7. (S)-3-Hydroxydodecanoyl-CoA:NAD+ oxidoreductase (rxn03242_c0), EC 1.1.1.35, 1.1.1.211
   NAD + (S)-3-Hydroxydodecanoyl-CoA ⇌ NADH + H+ + 3-Oxododecanoyl-CoA  (cytosol)
   Genes: bin15_SPAdes_re-assembly_contigs.fa_assembly.RAST.CDS.2881

8. Decanoyl-CoA:acetyl-CoA C-acyltransferase (rxn03243_c0), EC 2.3.1.16
   CoA + 3-Oxododecanoyl-CoA → Acetyl-CoA + Decanoyl-CoA  (cytosol)
   Genes: bin15_SPAdes_re-assembly_contigs.fa_assembly.RAST.CDS.2311

9. (S)-Hydroxyoctanoyl-CoA:NAD+ oxidoreductase (rxn03246_c0), EC 1.1.1.35, 1.1.1.211
   NAD + (S)-Hydroxyoctanoyl-CoA ⇌ NADH + H+ + 3-Oxooctanoyl-CoA  (cytosol)
   Genes: bin15_SPAdes_re-assembly_contigs.fa_assembly.RAST.CDS.2881

10. Hexanoyl-CoA:acetyl-CoA C-acyltransferase (rxn03248_c0), EC 2.3.1.16
   CoA + 3-Oxooctanoyl-CoA → Acetyl-CoA + Hexanoyl-CoA  (cytosol)
   Genes: bin15_SPAdes_re-assembly_contigs.fa_assembly.RAST.CDS.2311

11. (S)-3-Hydroxyhexadecanoyl-CoA hydro-lyase (rxn03240_c0), EC 4.2.1.17, 4.2.1.74
   H2O + (2E)-Hexadecenoyl-CoA → (S)-3-Hydroxyhexadecanoyl-CoA  (cytosol)

12. (S)-3-Hydroxyhexadecanoyl-CoA:NAD+ oxidoreductase (rxn03239_c0), EC 1.1.1.35, 1.1.1.211
   NAD + (S)-3-Hydroxyhexadecanoyl-CoA ⇌ NADH + H+ + 3-Oxopalmitoyl-CoA  (cytosol)
   Genes: bin15_SPAdes_re-assembly_contigs.fa_assembly.RAST.CDS.2881

13. myristoyl-CoA:acetylCoA C-myristoyltransferase (rxn02804_c0), EC 2.3.1.16, 2.3.1.155
   CoA + 3-Oxopalmitoyl-CoA → Acetyl-CoA + Myristoyl-CoA  (cytosol)
   Genes: bin15_SPAdes_re-assembly_contigs.fa_assembly.RAST.CDS.2311

Genes: bin15_SPAdes_re-assembly_contigs.fa_assembly.RAST.CDS.2881, bin15_SPAdes_re-assembly_contigs.fa_assembly.RAST.CDS.2311